# De Novo Triacylglycerol Biosynthesis TG(22:0/21:0/i-22:0) (PW163019)

Organism: Bos taurus
Category: Metabolic
Propagated by homology from PW037182

## Summary
A triglyceride (TG, triacylglycerol, TAG, or triacylglyceride) is an ester derived from glycerol and three fatty acids. Triglycerides are the main constituents of body fat in humans and other animals, as well as vegetable fat. They are also present in the blood to enable the bidirectional transference of adipose fat and blood glucose from the liver, and are a major component of human skin oils. (Wikipedia) De novo biosynthesis of triglycerides is also known as the phosphatidic acid pathway, and it is mainly associated with the liver and adipose tissue. All membrane-localized enzymes are coloured dark green in the image. First, dihydroxyacetone phosphate (or glycerone phosphate) from glycolysis is used by the cytosolic enzyme glycerol-3-phosphate dehydrogenase [NAD(+)] to synthesize sn-glycerol 3-phosphate. Second, the mitochondrial outer membrane enzyme glycerol-3-phosphate acyltransferase esterifies an acyl-group to the sn-1 position of sn-glycerol 3-phosphate to form 1-acyl-sn-glycerol 3-phosphate (lysophosphatidic acid or LPA). The next three steps are localized to the endoplasmic reticulum membrane. The enzyme 1-acyl-sn-glycerol-3-phosphate acyltransferase converts LPA into phosphatidic acid (1,2-diacyl-sn-glycerol 3-phosphate) by esterifying an acyl-group to the sn-2 position of the glycerol backbone. Next, magnesium-dependent phosphatidate phosphatase catalyzes the conversion of phosphatidic acid into diacylglycerol. Last, the enzyme diacylglycerol O-acyltransferase synthesizes triacylglycerol from diacylglycerol and a fatty acyl-CoA.

## Reactions among these elements
1. Dihydroxyacetone phosphate + NADH => Glycerol 3-phosphate + NAD; catalysed by Glycerol-3-phosphate dehydrogenase [NAD(+)], cytoplasmic (GPD1)
2. Docosanoyl-CoA + Glycerol 3-phosphate => Coenzyme A + LysoPA(22:0/0:0); catalysed by Glycerol-3-phosphate acyltransferase (GNPAT)
3. LysoPA(22:0/0:0) + Heneicosanoyl-CoA => Coenzyme A + PA(22:0/21:0); catalysed by 1-Acyl-sn-glycerol-3-phosphate acyltransferase
4. PA(22:0/21:0) + Water => DG(22:0/21:0/0:0) + Phosphate; catalysed by Phosphatidate phosphatase
5. DG(22:0/21:0/0:0) + Isodocosanoyl-CoA => TG(22:0/21:0/i-22:0) + Coenzyme A; catalysed by Diacylglycerol O-acyltransferase

## Proteins
Glycerol-3-phosphate dehydrogenase [NAD(+)], cytoplasmic (GPD1, Q5EA88)

## Metabolites
Coenzyme A; DG(22:0/21:0/0:0); Dihydroxyacetone phosphate; Docosanoyl-CoA; Glycerol 3-phosphate; Heneicosanoyl-CoA; Hydrogen Ion; Isodocosanoyl-CoA; LysoPA(22:0/0:0); NAD; NADH; PA(22:0/21:0); Phosphate; TG(22:0/21:0/i-22:0); Water